# beta-Lactam resistance - Edwardsiella piscicida C07-087
KEGG pathway etc01501
Organism: Edwardsiella piscicida C07-087 (Prokaryotes > Bacteria > Enterobacteria > Edwardsiella)
Genes are placed on KEGG's reference pathway by orthology. The organism may not use every step.
Class: Human Diseases > Drug resistance: antimicrobial

The beta-lactam antibiotics are the most widely used group of antibiotics, which exert their effect by interfering with the structural crosslinking of peptidoglycans in bacterial cell walls. Over the past decades, a rapid increase in the number of beta-lactam-resistant clinical isolates is observed. Bacterial resistance to beta-lactam antibiotics can be achieved by any of the following strategies: producing inactivating enzymes called beta-lactamases, altering the beta-lactam targets of penicillin-binding proteins (PBPs), reducing transport of beta-lactams into the periplasmic space via changes in porins, and using the mechanisms for exclusion of beta-lactams by way of efflux pumps. Resistance may result from intrinsic properties of organisms, through gene mutations, and through plasmid- and transposon-specified genes.

Interactions and regulation (reference wiring, genes placed by orthology):
* Key: -> activation, -| inhibition, => induced expression, =| repressed expression, --- binding, -+- dissociation, ..> indirect effect, -/- lost interaction, ... state change.
* ETAC_16675 [ompF] -> beta-Lactam antibiotics

Genes:
* ETAC_16675: Outer membrane protein [K09476]
